Lactobacillus johnsonii strain UBA1158 (Tjmoutinho/Lactobacillus), a genome-scale metabolic model of Lactobacillus johnsonii: subsystems with one or two reactions
The model file names no subsystems; reactions are grouped by the subsystem or pathway that their identifiers have in BiGG, VMH, KEGG or MetaCyc, so a group may be only a fragment of its pathway.

S-adenosyl-L-methionine cycle I
1. S-ribosylhomocysteine lyase, EC 4.4.1.21
   S-Ribosylhomocysteine → Homocysteine + 4-5-dihydroxy-2-3-pentanedione  (cytosol)
   Genes: 33959_._341_._peg_._1206

Methane metabolism
1. ATP:D-fructose-6-phosphate 1-phosphotransferase, EC 2.7.1.11
   ATP + D-fructose-6-phosphate ⇌ ADP + H+ + D-fructose-1,6-bisphosphate  (cytosol)
   Genes: 33959_._341_._peg_._1314 or (33959_._341_._peg_._961 or 33959_._341_._peg_._962)
2. D-fructose-1,6-bisphosphate D-glyceraldehyde-3-phosphate-lyase (glycerone-phosphate-forming), EC 4.1.2.13
   D-fructose-1,6-bisphosphate ⇌ Glycerone-phosphate + Glyceraldehyde3-phosphate  (cytosol)
   Genes: 33959_._341_._peg_._549

(aminomethyl)phosphonate degradation
1. diphosphate phosphohydrolase, EC 3.6.1.1
   H2O + PPi → 2 Phosphate + H+  (cytosol)
   Genes: 33959_._341_._peg_._448

beta-Alanine metabolism
1. N-Acetyl-beta-alanine amidohydrolase, EC 3.5.1.21
   H2O + N-Acetyl-beta-alanine ⇌ Acetate + beta-Alanine  (cytosol)
   Genes: 33959_._341_._peg_._1549

Phosphonate and phosphinate metabolism
1. CTP:ethanolamine-phosphate cytidylyltransferase, EC 2.7.7.14
   CTP + Ciliatine ⇌ PPi + H+ + CMPciliatine  (cytosol)
   Genes: 33959_._341_._peg_._801

Ascorbate and aldarate metabolism
1. galactarate hydro-lyase (5-dehydro-4-deoxy-D-glucarate-forming), EC 4.2.1.42
   D-Mucic acid → H2O + 5-Dehydro-4-deoxy-D-glucarate  (cytosol)
   Genes: 33959_._341_._peg_._1408
2. rxn07493, EC 2.7.7.-, 2.7.7.69
   Phosphate + H+ + GDP-L-galactose ⇌ GDP + L-Galactose 1-phosphate  (cytosol)
   Genes: 33959_._341_._peg_._1337

Taurine and hypotaurine metabolism
1. ATP:acetate phosphotransferase, EC 2.7.2.1, 2.7.2.15
   ATP + Acetate ⇌ ADP + Acetylphosphate  (cytosol)
   Genes: 33959_._341_._peg_._1009 or 33959_._341_._peg_._25
2. acetyl-CoA:phosphate acetyltransferase, EC 2.3.1.8
   Phosphate + Acetyl-CoA ⇌ CoA + Acetylphosphate  (cytosol)
   Genes: 33959_._341_._peg_._981

pyruvate fermentation to opines
1. N-(D-1-carboxyethyl)-beta-alanine:NAD+ oxidoreductase (beta-alanine-forming), EC 1.5.1.26
   H2O + NAD + beta-Alanopine ⇌ NADH + Pyruvate + H+ + beta-Alanine  (cytosol)
   Genes: 33959_._341_._peg_._227

Phenylalanine metabolism
1. acetaldehyde:NAD+ oxidoreductase (CoA-acetylating), EC 1.2.1.10
   NAD + CoA + Acetaldehyde ⇌ NADH + Acetyl-CoA + H+  (cytosol)
   Genes: 33959_._341_._peg_._1740
2. L-phenylalanine carboxy-lyase (phenylethylamine-forming), EC 4.1.1.28, 4.1.1.53
   L-Phenylalanine + H+ → CO2 + Phenethylamine  (cytosol)
   Genes: 33959_._341_._peg_._1400

Fatty Acid Degradation
1. Acetyl-CoA:acetyl-CoA C-acetyltransferase, EC 2.3.1.9
   2 Acetyl-CoA ⇌ CoA + Acetoacetyl-CoA  (cytosol)
   Genes: 33959_._341_._peg_._830 or 33959_._341_._peg_._830
2. primary_alcohol:NAD+ oxidoreductase, EC 1.1.1.1, 1.1.1.71
   NAD + 1-Alcohol ⇌ NADH + H+ + RCHO  (cytosol)
   Genes: 33959_._341_._peg_._1740 or 33959_._341_._peg_._411

L-proline biosynthesis II (from arginine)
1. L-Citrulline N5-carbamoyldihydrolase, EC 3.5.1.20
   H2O + 2 H+ + Citrulline ⇌ CO2 + NH3 + Ornithine  (cytosol)
   Genes: 33959_._341_._peg_._235 or 33959_._341_._peg_._357 or 33959_._341_._peg_._424

poly(ribitol phosphate) wall teichoic acid biosynthesis I (B. subtilis)
1. UDP-N-acetyl-D-mannosamine:N-acetyl-beta-D-glucosaminyldiphosphoundecaprenol beta-1,4-N-acetylmannosaminyltransferase, EC 2.4.1.187
   UDP-N-acetyl-D-mannosamine + Undecaprenyl diphospho N-acetyl-glucosamine ⇌ UDP + N-Acetyl-beta-D-mannosaminyl-1,4-N-acetyl-D- glucosaminyldiphosphoundecaprenol  (cytosol)
   Genes: 33959_._341_._peg_._1717

Steroid biosynthesis
1. rxn07312, EC 2.1.1.41
   S-Adenosyl-L-methionine + Cycloartenol ⇌ S-Adenosyl-homocysteine + H+ + 24-Methylenecycloartanol  (cytosol)
   Genes: 33959_._341_._peg_._226
2. S-Adenosyl-L-methionine:zymosterol C-methyltransferase, EC 2.1.1.41
   S-Adenosyl-L-methionine + Zymosterol ⇌ S-Adenosyl-homocysteine + H+ + Fecosterol  (cytosol)
   Genes: 33959_._341_._peg_._226

fructan biosynthesis
1. sucrose:sucrose 1'-beta-D-fructosyltransferase, EC 2.4.1.99
   2 Sucrose ⇌ D-Glucose + 1F-beta-D-Fructosylsucrose  (cytosol)
   Genes: 33959_._341_._peg_._1714

glycerol degradation I
1. glycerol transport in/out via diffusion reversible
   Glycerol [cytosol] ⇌ Glycerol [extracellular]
   Genes: 33959_._341_._peg_._568

citrate lyase activation
1. ATP:3'-dephospho-CoA 5-triphosphoribosyltransferase, EC 2.4.2.52, 2.7.8.25
   ATP + Dephospho-CoA ⇌ Adenine + 2'-(5''-triphosphoribosyl)-3'-dephospho-CoA  (cytosol)
   Genes: 33959_._341_._peg_._1062

Inositol phosphate metabolism
1. ATP:1D-myo-inositol-1,3,4,6-tetrakisphosphate 5-phosphotransferase, EC 2.7.1.140
   ATP + Inositol 1,3,4,6-tetrakisphosphate ⇌ ADP + Inositol 1,3,4,5,6-pentakisphosphate  (cytosol)
   Genes: 33959_._341_._peg_._1521

Clavulanic acid biosynthesis
1. rxn03762, EC 2.5.1.66
   L-Arginine + Glyceraldehyde3-phosphate ⇌ Phosphate + H+ + L-N2-(2-Carboxyethyl)arginine  (cytosol)
   Genes: 33959_._341_._peg_._1436

Riboflavin metabolism
1. ATP:riboflavin 5'-phosphotransferase, EC 2.7.1.26
   ATP + Riboflavin ⇌ ADP + FMN + H+  (cytosol)
   Genes: 33959_._341_._peg_._213 and 33959_._341_._peg_._213
2. ATP:FMN adenylyltransferase, EC 2.7.7.2
   ATP + FMN → PPi + FAD  (cytosol)
   Genes: 33959_._341_._peg_._213 and 33959_._341_._peg_._213

Synthesis and degradation of ketone bodies
1. acetyl-CoA:acetoacetyl-CoA C-acetyltransferase (thioester-hydrolysing, carboxymethyl-forming), EC 2.3.3.10, 4.1.3.5
   H2O + Acetyl-CoA + Acetoacetyl-CoA → CoA + H+ + HMG-CoA  (cytosol)
   Genes: 33959_._341_._peg_._832

Ether lipid metabolism
1. rxn07261, EC 2.7.8.1
   CMP + 2 H+ + Plasmenylethanolamine ⇌ CDPethanolamine + 1-Alkenyl-2-acylglycerol  (cytosol)
   Genes: 33959_._341_._peg_._731
2. CDPethanolamine:1-alkyl-2-acylglycerol ethanolaminephosphotransferase, EC 2.7.8.1
   CDPethanolamine + 1-Alkyl-2-acylglycerol ⇌ CMP + 2 H+ + 1-Alkyl-2-acylglycerophosphoethanolamine  (cytosol)
   Genes: 33959_._341_._peg_._731

succinoglycan biosynthesis
1. UDP galactose:undecaprenyl-phosphate galactose phosphotransferase, EC 2.7.8.6
   UDP-galactose + Undecaprenylphosphate ⇌ UMP + alpha-D-Galactosyl-diphosphoundecaprenol  (cytosol)
   Genes: 33959_._341_._peg_._676

Lysine degradation
1. 6-Amino-2-oxohexanoate cyclation
   2-Oxo-6-aminocaproate → H2O + H+ + delta1-Piperideine-2-carboxylate  (cytosol)

Chloroalkane and chloroalkene degradation
1. trans-3-Chloro-2-propene-1-ol:NAD+ oxidoreductase, EC 1.1.1.1
   NAD + trans-3-Chloro-2-propene-1-ol ⇌ NADH + H+ + 3-Chloroallyl aldehyde  (cytosol)
   Genes: 33959_._341_._peg_._1740 or 33959_._341_._peg_._411
2. cis-3-Chloro-2-propene-1-ol:NAD+ oxidoreductase, EC 1.1.1.1
   NAD + cis-3-Chloro-2-propene-1-ol ⇌ NADH + H+ + cis-3-Chloroallyl aldehyde  (cytosol)
   Genes: 33959_._341_._peg_._1740 or 33959_._341_._peg_._411

Flavone and flavonol biosynthesis
1. S-Adenosyl-L-methionine:5,7,4'-trihydroxyflavone 4'-O-methyltransferase, EC 2.1.1.75
   S-Adenosyl-L-methionine + Apigenin ⇌ S-Adenosyl-homocysteine + H+ + Acacetin  (cytosol)
   Genes: 33959_._341_._peg_._194

Butanoate metabolism
1. (R)-Acetoin racemase, EC 5.1.2.4
   ACTN ⇌ (S)-Acetoin  (cytosol)
   Genes: 33959_._341_._peg_._162

rubber biosynthesis
1. Farnesyl diphosphate:Isopentenyl diphosphate farnesyl cistransferase, EC 2.5.1.-
   Isopentenyldiphosphate + Farnesyldiphosphate → PPi + H+ + trans,trans,cis-Geranylgeranyl diphosphate  (cytosol)
   Genes: 33959_._341_._peg_._201

Nitrogen metabolism
1. nitrite:NADP+ oxidoreductase, EC 1.7.1.2, 1.7.1.3
   H2O + NADP + Nitrite ⇌ NADPH + H+ + Nitrate  (cytosol)
   Genes: 33959_._341_._peg_._1686

sophoraflavanone G biosynthesis
1. dimethylallyl-diphosphate:leachianone-G 2''-dimethylallyltransferase, EC 2.5.1.71
   DMAPP + Leachianone G ⇌ PPi + H+ + Sophoraflavanone G  (cytosol)
   Genes: 33959_._341_._peg_._824

Naphthalene degradation
1. (2-naphthyl)methanol:NAD+ oxidoreductase, EC 1.1.1.1
   NAD + (2-Naphthyl)methanol ⇌ NADH + H+ + 2-Naphthaldehyde  (cytosol)
   Genes: 33959_._341_._peg_._1740 or 33959_._341_._peg_._411
2. 1-hydroxymethylnaphthalene:NAD+ oxidoreductase, EC 1.1.1.1
   NAD + 1-Naphthalenemethanol ⇌ NADH + H+ + 1-Naphthaldehyde  (cytosol)
   Genes: 33959_._341_._peg_._1740 or 33959_._341_._peg_._411

heterolactic fermentation
1. rxn11040, EC 1.1.1.343, 1.1.1.44
   NAD + 6-Phospho-D-gluconate ⇌ NADH + CO2 + D-Ribulose5-phosphate  (cytosol)
   Genes: 33959_._341_._peg_._871

ATP biosynthesis
1. F(1)-ATPase, EC 3.6.3.14, 7.1.2.2
   ADP [cytosol] + Phosphate [cytosol] + 4 H+ [extracellular] ⇌ H2O [cytosol] + ATP [cytosol] + 3 H+ [cytosol]
   Genes: 33959_._341_._peg_._1066 and 33959_._341_._peg_._1067 and 33959_._341_._peg_._1068 and 33959_._341_._peg_._1069 and 33959_._341_._peg_._1070

D-Alanine metabolism
1. alanine racemase, EC 5.1.1.1
   L-Alanine ⇌ D-Alanine  (cytosol)
   Genes: 33959_._341_._peg_._321 or 33959_._341_._peg_._1141
2. D-AlanineD-Alanine ligase (ADP-forming), EC 6.3.2.4
   ATP + 2 D-Alanine → ADP + Phosphate + H+ + Ala-Ala  (cytosol)

Citrate cycle (TCA cycle)
1. (S)-malate hydro-lyase (fumarate-forming), EC 4.2.1.2
   L-Malate ⇌ H2O + Fumarate  (cytosol)
   Genes: 33959_._341_._peg_._242

Lipopolysaccharide biosynthesis
1. CTP:3-deoxy-D-manno-octulosonate cytidylyltransferase, EC 2.7.7.38
   CTP + KDO → PPi + H+ + CMP-KDO  (cytosol)
   Genes: 33959_._341_._peg_._202

superpathway of methylglyoxal degradation
1. D-lactate dehydrogenase, EC 1.1.-.-, 1.1.2.4, 1.1.5.-
   D-Lactate + Ubiquinone-8 → Pyruvate + Ubiquinol-8  (cytosol)
   Genes: 33959_._341_._peg_._368

aerobic respiration I (cytochrome c)
1. dihydronicotinamide adenine dinucleotide-coenzyme Q reductase, EC 1.6.5.2, 1.6.5.3, 1.6.5.9
   NADH + H+ + Ubiquinone-8 → NAD + Ubiquinol-8  (cytosol)
   Genes: 33959_._341_._peg_._527

dibenzothiophene desulfurization
1. 2'-hydroxybiphenyl-2-sulfinate sulfohydrolase, EC 3.13.1.3
   H2O + 2'-Hydroxybiphenyl-2-sulfinate ⇌ Sulfite + 2-Biphenylol  (cytosol)
   Genes: 33959_._341_._peg_._1449

lactose degradation II
1. 3-Ketolactose galactohydrolase, EC 3.2.1.23
   H2O + 3-Ketolactose ⇌ beta-D-Glucose + 3-Keto-beta-D-galactose  (cytosol)
   Genes: 33959_._341_._peg_._1264

Carotenoid biosynthesis
1. violaxanthin-neoxanthin isomerase (epoxide-opening), EC 5.3.99.9
   Violaxanthin ⇌ Neoxanthin  (cytosol)
   Genes: 33959_._341_._peg_._1501 or 33959_._341_._peg_._252
2. violaxanthin-neoxanthin isomerase (epoxide-opening), EC 5.3.99.9
   9'-cis-Neoxanthin ⇌ 9-cis-Violaxanthin  (cytosol)
   Genes: 33959_._341_._peg_._1501 or 33959_._341_._peg_._252

Cyanoamino acid metabolism
1. (Z)-phenylacetaldehyde-oxime hydro-lyase, EC 4.99.1.7
   (Z)-Phenylacetaldehyde oxime ⇌ H2O + Benzyl cyanide  (cytosol)
   Genes: 33959_._341_._peg_._321

ophiobolin F biosynthesis
1. geranylgeranyl-diphosphate:isopentenyl-diphosphate transtransferase, EC 2.5.1.81
   Isopentenyldiphosphate + Geranylgeranyl diphosphate → PPi + H+ + pendp  (cytosol)
   Genes: 33959_._341_._peg_._1650

Valine, leucine and isoleucine degradation
1. acetyl-CoA:propanoyl-CoA 2-C-acetyltransferase, EC 2.3.1.16, 2.3.1.9
   Acetyl-CoA + Propionyl-CoA ⇌ CoA + 2-Methylacetoacetyl-CoA  (cytosol)
   Genes: 33959_._341_._peg_._830
2. L-leucine:NAD+ oxidoreductase(deaminating), EC 1.4.1.9
   H2O + NAD + L-Leucine → NADH + NH3 + H+ + 4MOP  (cytosol)

Metabolism of xenobiotics by cytochrome P450
1. Trichloroethanol:NAD+ oxidoreductase, EC 1.1.1.1
   NADH + H+ + Chloral hydrate ⇌ H2O + NAD + Trichloroethanol  (cytosol)
   Genes: 33959_._341_._peg_._1740 or 33959_._341_._peg_._411

Glycosphingolipid biosynthesis - ganglio series
1. CMP-N-acetylneuraminate:alpha-N-acetylneuraminyl-2,3-beta-D-galactoside alpha-2,8-N-acetylneuraminyltransferase, EC 2.4.99.8
   CMP-N-acetylneuraminate + GM3 ⇌ CMP + H+ + GD3  (cytosol)
   Genes: 33959_._341_._peg_._150
2. D-Galactosyl-N-acetyl-D-galactosaminyl-(N-acetylneuraminyl)-D- galactosyl-D-glucosylceramide galactohydrolase, EC 3.2.1.23
   H2O + GM1 ⇌ Galactose + GM2  (cytosol)
   Genes: 33959_._341_._peg_._1264

Benzoate degradation
1. 4-Carboxymuconolactone carboxy-lyase, EC 4.1.1.44
   H+ + 4-Carboxymuconolactone → CO2 + 3-oxoadipate-enol-lactone  (cytosol)
   Genes: 33959_._341_._peg_._1737 or 33959_._341_._peg_._1738
2. 4-hydroxybenzoate,NADPH:oxygen oxidoreductase (1-hydroxylating, decarboxylating), EC 1.14.13.64
   H2O + NADP + CO2 + Quinol → NADPH + O2 + 2 H+ + 4-Hydroxybenzoate  (cytosol)

Glycerolipid metabolism
1. Glycerol:NAD+ oxidoreductase, EC 1.1.1.-, 1.1.1.1, 1.1.1.21
   NAD + Glycerol ⇌ NADH + H+ + D-Glyceraldehyde  (cytosol)
   Genes: 33959_._341_._peg_._1740 or 33959_._341_._peg_._411

Drug metabolism - other enzymes
1. 5'-deoxy-5-fluorocytidine aminohydrolase, EC 3.5.4.5
   H2O + H+ + 5'-Deoxy-5-fluorocytidine ⇌ NH3 + Doxifluridine  (cytosol)
   Genes: 33959_._341_._peg_._147 or 33959_._341_._peg_._489

C5-Branched dibasic acid metabolism
1. methyloxaloacetate carboxy-lyase (2-oxobutanoate-forming), EC 4.1.1.3
   CO2 + 2-Oxobutyrate ⇌ H+ + Methyloxaloacetate  (cytosol)
   Genes: 33959_._341_._peg_._480

sedoheptulose bisphosphate bypass
1. ATP:Sedoheptulose 7-phosphate 1-phosphotransferase, EC 2.7.1.11
   ATP + Sedoheptulose7-phosphate ⇌ ADP + H+ + Sedoheptulose 1,7-bisphosphate  (cytosol)
   Genes: 33959_._341_._peg_._1314 or (33959_._341_._peg_._961 or 33959_._341_._peg_._962)

Glyoxylate and dicarboxylate metabolism
1. hydroxypyruvate carboxy-lyase (glycolaldehyde-forming), EC 4.1.1.40
   H+ + Hydroxypyruvate ⇌ CO2 + Glycolaldehyde  (cytosol)
   Genes: 33959_._341_._peg_._1737 or 33959_._341_._peg_._1738

pentose phosphate pathway (oxidative branch) I
1. D-glucose-6-phosphate:NADP+ 1-oxidoreductase, EC 1.1.1.363, 1.1.1.49
   NADP + D-glucose-6-phosphate ⇌ NADPH + H+ + 6-phospho-D-glucono-1-5-lactone  (cytosol)
   Genes: 33959_._341_._peg_._40

superpathway of pentose and pentitol degradation
1. D-Arabinonate hydro-lyase, EC 4.2.1.5
   D-Arabinonate ⇌ H2O + 2-Dehydro-3-deoxy-D-xylonate  (cytosol)
   Genes: 33959_._341_._peg_._854

L-leucine degradation I
1. 4-methyl-2-oxopentanoate:NAD+ oxidoreductase (CoA-mehtylpropanoylating), EC 1.2.1.25
   NAD + CoA + 4MOP → NADH + CO2 + Isovaleryl-CoA  (cytosol)

glycine betaine biosynthesis IV (from glycine)
1. S-adenosyl-L-methionine:N,N-dimethylglycine N-methyltransferase, EC 2.1.1.-, 2.1.1.157, 2.1.1.161
   S-Adenosyl-homocysteine + H+ + BET → S-Adenosyl-L-methionine + Dimethylglycine  (cytosol)
2. S-adenosyl-L-methionine:sarcosine N-methyltransferase, EC 2.1.1.-, 2.1.1.156, 2.1.1.157
   S-Adenosyl-homocysteine + H+ + Dimethylglycine → S-Adenosyl-L-methionine + Sarcosine  (cytosol)

Valine, leucine and isoleucine biosynthesis
1. L-Isoleucine:NAD+ oxidoreductase(deaminating), EC 1.4.1.9
   H2O + NAD + L-Isoleucine → NADH + NH3 + H+ + 3MOP  (cytosol)

Fatty acid biosynthesis
1. FabH, EC 2.3.1.180
   CoA + CO2 + Acetoacetyl-ACP → Acetyl-CoA + Malonyl-acyl-carrierprotein-  (cytosol)
2. fatty-acyl-ACP hydrolase, EC 3.1.2.14
   ocdca + ACP → H2O + Octadecanoyl-ACP  (cytosol)

enterobacterial common antigen biosynthesis
1. UDP-N-acetyl-D-glucosamine:undecaprenyl-phosphate N-acetyl-D-glucosamine phosphotransferase, EC 2.7.8.33
   UDP-N-acetylglucosamine + Undecaprenylphosphate → UMP + Undecaprenyl diphospho N-acetyl-glucosamine  (cytosol)

L-isoleucine degradation I
1. (S)-3-methyl-2-oxopentanoate:NAD+ 2-oxidoreductase (CoA-methylbutanoylating), EC 1.2.1.-, 1.2.1.25
   NAD + CoA + 3MOP → NADH + CO2 + 2-Methylbutyryl-CoA  (cytosol)